Pathway: Phenylalanine, tyrosine and tryptophan biosynthesis - Blautia producta
KEGG pathway bpro00400
Organism: Blautia producta (Prokaryotes > Bacteria > Clostridia > Blautia)
Genes are placed on KEGG's reference pathway by orthology. The organism may not use every step.
Class: Metabolism > Amino acid metabolism

Tryptophan biosynthesis, chorismate => tryptophan (module M00023, complete in this genome)
1. Chorismate => Anthranilate. Chorismate + Ammonia <=> Anthranilate + Pyruvate + H2O (R00985, EC 4.1.3.27). Catalysed by anthranilate synthase component I: trpE (PMF13cell1_04198); anthranilate synthase/phosphoribosyltransferase: trpGD (PMF13cell1_04197). Alternatively: Chorismate + L-Glutamine <=> Anthranilate + Pyruvate + L-Glutamate (R00986, EC 4.1.3.27). Catalysed by anthranilate synthase component I: trpE; anthranilate synthase/phosphoribosyltransferase: trpGD.
2. Anthranilate <=> N-(5-Phospho-D-ribosyl)anthranilate. N-(5-Phospho-D-ribosyl)anthranilate + Diphosphate <=> Anthranilate + 5-Phospho-alpha-D-ribose 1-diphosphate (R01073, EC 2.4.2.18). Catalysed by anthranilate synthase/phosphoribosyltransferase: trpGD.
3. N-(5-Phospho-D-ribosyl)anthranilate <=> 1-(2-Carboxyphenylamino)-1-deoxy-D-ribulose 5-phosphate (R03509, EC 5.3.1.24). Catalysed by phosphoribosylanthranilate isomerase: trpF (PMF13cell1_04195).
4. 1-(2-Carboxyphenylamino)-1-deoxy-D-ribulose 5-phosphate <=> Indoleglycerol phosphate. 1-(2-Carboxyphenylamino)-1-deoxy-D-ribulose 5-phosphate <=> Indoleglycerol phosphate + CO2 + H2O (R03508, EC 4.1.1.48). Catalysed by indole-3-glycerol phosphate synthase: trpC (PMF13cell1_04196).
5. Indoleglycerol phosphate <=> L-Tryptophan. L-Serine + Indoleglycerol phosphate <=> L-Tryptophan + D-Glyceraldehyde 3-phosphate + H2O (R02722, EC 4.2.1.20). Catalysed by tryptophan synthase alpha chain: trpA (PMF13cell1_04193); tryptophan synthase beta chain: trpB_2 (PMF13cell1_04194); tryptophan synthase beta chain: trpB_1 (PMF13cell1_03279), trpB_3 (PMF13cell1_04583).

Shikimate pathway, phosphoenolpyruvate + erythrose-4P => chorismate (module M00022, partly present)
1. Phosphoenolpyruvate + D-Erythrose 4-phosphate => 2-Dehydro-3-deoxy-D-arabino-heptonate 7-phosphate. Phosphoenolpyruvate + D-Erythrose 4-phosphate + H2O <=> 2-Dehydro-3-deoxy-D-arabino-heptonate 7-phosphate + Orthophosphate (R01826, EC 2.5.1.54). Catalysed by 3-deoxy-7-phosphoheptulonate synthase: aroF_1 (PMF13cell1_04675); 3-deoxy-7-phosphoheptulonate synthase: aroF_2 (PMF13cell1_04872).
2. 2-Dehydro-3-deoxy-D-arabino-heptonate 7-phosphate => 3-Dehydroquinate. 2-Dehydro-3-deoxy-D-arabino-heptonate 7-phosphate <=> 3-Dehydroquinate + Orthophosphate (R03083, EC 4.2.3.4). Catalysed by 3-dehydroquinate synthase: aroB (PMF13cell1_03851).
3. 3-Dehydroquinate <=> 3-Dehydroshikimate. 3-Dehydroquinate <=> 3-Dehydroshikimate + H2O (R03084, EC 4.2.1.10). Catalysed by 3-dehydroquinate dehydratase I: aroD (PMF13cell1_04913).
4. 3-Dehydroshikimate <=> Shikimate. Reaction R02413. No gene is listed for this step.
5. Shikimate => Shikimate 3-phosphate. ATP + Shikimate <=> ADP + Shikimate 3-phosphate (R02412, EC 2.7.1.71). Catalysed by shikimate kinase: aroK_1 (PMF13cell1_01406), aroK_2 (PMF13cell1_02421).
6. Shikimate 3-phosphate <=> 5-O-(1-Carboxyvinyl)-3-phosphoshikimate. Phosphoenolpyruvate + Shikimate 3-phosphate <=> Orthophosphate + 5-O-(1-Carboxyvinyl)-3-phosphoshikimate (R03460, EC 2.5.1.19). Catalysed by 3-phosphoshikimate 1-carboxyvinyltransferase: aroA1 (PMF13cell1_03708).
7. 5-O-(1-Carboxyvinyl)-3-phosphoshikimate => Chorismate. 5-O-(1-Carboxyvinyl)-3-phosphoshikimate <=> Chorismate + Orthophosphate (R01714, EC 4.2.3.5). Catalysed by chorismate synthase: aroC (PMF13cell1_00195).

Phenylalanine biosynthesis, chorismate => phenylpyruvate => phenylalanine (module M00024, partly present)
1. Chorismate <=> Prephenate (R01715, EC 5.4.99.5). Catalysed by chorismate mutase: tyrA_1 (PMF13cell1_00674); chorismate mutase / prephenate dehydratase: pheA (PMF13cell1_04410).
2. Prephenate => Phenylpyruvate. Prephenate <=> Phenylpyruvate + H2O + CO2 (R01373, EC 4.2.1.51). Catalysed by chorismate mutase / prephenate dehydratase: pheA.
3. Phenylpyruvate <=> L-Phenylalanine. L-Phenylalanine + 2-Oxoglutarate <=> Phenylpyruvate + L-Glutamate (R00694, EC 2.6.1.1, 2.6.1.9). Catalysed by histidinol-phosphate aminotransferase: hisC2 (PMF13cell1_01210); aspartate aminotransferase: aspC (PMF13cell1_00807).

Tyrosine biosynthesis, chorismate => HPP => tyrosine (module M00025, partly present)
1. Chorismate <=> Prephenate. Reaction R01715 (tyrA_1, pheA), as in step 1 of module M00024.
2. Prephenate <=> 3-(4-Hydroxyphenyl)pyruvate. Prephenate + NAD+ <=> 3-(4-Hydroxyphenyl)pyruvate + CO2 + NADH + H+ (R01728, EC 1.3.1.12). Catalysed by prephenate dehydrogenase: tyrA_2 (PMF13cell1_03709).
3. 3-(4-Hydroxyphenyl)pyruvate <=> L-Tyrosine. L-Tyrosine + 2-Oxoglutarate <=> 3-(4-Hydroxyphenyl)pyruvate + L-Glutamate (R00734, EC 2.6.1.1, 2.6.1.9). Catalysed by histidinol-phosphate aminotransferase: hisC2; aspartate aminotransferase: aspC.

Further reactions
- L-Arogenate => L-Phenylalanine. L-Arogenate <=> L-Phenylalanine + H2O + CO2 (R00691, EC 4.2.1.51). Catalysed by chorismate mutase / prephenate dehydratase: pheA.
- Indoleglycerol phosphate <=> Indole. Indoleglycerol phosphate <=> Indole + D-Glyceraldehyde 3-phosphate (R02340, EC 4.2.1.20). Catalysed by tryptophan synthase alpha chain: trpA; tryptophan synthase beta chain: trpB_2; tryptophan synthase beta chain: trpB_1, trpB_3.
- Indole => L-Tryptophan. L-Serine + Indole <=> L-Tryptophan + H2O (R00674, EC 4.2.1.20). Catalysed by tryptophan synthase alpha chain: trpA; tryptophan synthase beta chain: trpB_2; tryptophan synthase beta chain: trpB_1, trpB_3.

Modules complete in this genome
- Tryptophan biosynthesis, chorismate => tryptophan (M00023)
